Pathway: Nucleotide excision repair - Mannheimia haemolytica D153
KEGG pathway mhae03420
Organism: Mannheimia haemolytica D153 (Prokaryotes > Bacteria > other Gammaproteobacteria > Mannheimia)
The steps and any description are KEGG's general ones. This genome's genes are matched to them by orthology.
Class: Genetic Information Processing > Replication and repair

Genes:
F382_10525: transcription-repair coupling factor [K03723; EC 5.6.2.4]
F382_00100: excinuclease ABC subunit A [K03701]
F382_01095: excinuclease ABC subunit B [K03702]
uvrC (F382_11880): excinuclease ABC subunit C [K03703]
uvrD (F382_05050): DNA-dependent helicase [K03657; EC 5.6.2.4]
F382_02415: DNA polymerase I [K02335; EC 2.7.7.7]
ligA (F382_04610): NAD-dependent DNA ligase LigA [K01972; EC 6.5.1.2]
